A KEGG organism pathway
Organism: Xanthomonas citri pv. citri mf20 (Prokaryotes > Bacteria > other Gammaproteobacteria > Xanthomonas)
Projected from a reference pathway through KEGG orthologs, so not all of it need apply to this organism.

Reaction sequence 1:
1. L-Glutamate => gamma-L-Glutamyl-L-cysteine. ATP + L-Glutamate + L-Cysteine <=> ADP + Orthophosphate + gamma-L-Glutamyl-L-cysteine (R00894, EC 6.3.2.2). Catalysed by glutamate---cysteine ligase: J172_00842.
2. gamma-L-Glutamyl-L-cysteine => Glutathione. ATP + gamma-L-Glutamyl-L-cysteine + Glycine <=> ADP + Orthophosphate + Glutathione (R00497, EC 6.3.2.3). Catalysed by glutathione synthase: J172_03277.

Further reactions:
* NADPH + Glutathione disulfide => NADP+ + Glutathione. 2 Glutathione + NADP+ <=> Glutathione disulfide + NADPH + H+ (R00115, EC 1.8.1.7). Catalysed by glutathione reductase (NADPH): J172_02923.
* Glutathione => Glutathione disulfide. Hydrogen peroxide + 2 Glutathione <=> Glutathione disulfide + 2 H2O (R00274, EC 1.11.1.9). Catalysed by glutathione peroxidase: J172_01595, J172_01693, J172_04520.
* Glutathione => Cys-Gly + L-Glutamate. Glutathione + H2O <=> Cys-Gly + L-Glutamate (R00494, EC 3.4.19.13). Catalysed by gamma-glutamyltranspeptidase / glutathione hydrolase: J172_02691, J172_03626.
* Cys-Gly => Glycine + L-Cysteine. Cys-Gly + H2O <=> L-Cysteine + Glycine (R00899, EC 3.4.11.1). Catalysed by leucyl aminopeptidase: J172_03731, J172_04155.
* Glutathione + L-Amino acid => (5-L-Glutamyl)-L-amino acid + Cys-Gly. Glutathione + L-Amino acid <=> Cys-Gly + (5-L-Glutamyl)-L-amino acid (R01262, EC 2.3.2.2). Catalysed by gamma-glutamyltranspeptidase / glutathione hydrolase: J172_02691, J172_03626.
* RX + Glutathione => R-S-Glutathione. RX + Glutathione <=> Halide + R-S-Glutathione (R03522, EC 2.5.1.18). Catalysed by glutathione S-transferase: J172_01012, J172_01125, J172_01432, J172_01599, J172_01612, J172_02386, J172_02557, J172_02627, J172_03377, J172_03987, J172_04526.
* R-S-Glutathione => R-S-Cysteinylglycine + L-Glutamate. R-S-Glutathione + H2O <=> R-S-Cysteinylglycine + L-Glutamate (R03916, EC 2.3.2.2). Catalysed by gamma-glutamyltranspeptidase / glutathione hydrolase: J172_02691, J172_03626.
* R-S-Cysteinylglycine => S-Substituted L-cysteine + Glycine. R-S-Cysteinylglycine + H2O <=> S-Substituted L-cysteine + Glycine (R04951, EC 3.4.11.1). Catalysed by leucyl aminopeptidase: J172_03731, J172_04155.
* Glutathione => Glutathione disulfide. 2 Glutathione + ROOH <=> Glutathione disulfide + H2O + ROH (R12578, EC 1.11.1.27). Catalysed by glutaredoxin/glutathione-dependent peroxiredoxin: J172_01275.
* NADP+ => NADPH. Isocitrate + NADP+ <=> 2-Oxoglutarate + CO2 + NADPH + H+ (R00267, EC 1.1.1.42). Catalysed by isocitrate dehydrogenase: J172_04003.
* NADP+ => NADPH. 6-Phospho-D-gluconate + NADP+ <=> D-Ribulose 5-phosphate + CO2 + NADPH + H+ (R01528, EC 1.1.1.44). Catalysed by 6-phosphogluconate dehydrogenase: J172_00792.
* NADP+ => NADPH. beta-D-Glucose 6-phosphate + NADP+ <=> D-Glucono-1,5-lactone 6-phosphate + NADPH + H+ (R02736, EC 1.1.1.363, 1.1.1.49). Catalysed by glucose-6-phosphate 1-dehydrogenase: J172_02221, J172_04249.
* Putrescine => Spermidine. S-Adenosylmethioninamine + Putrescine <=> 5'-Methylthioadenosine + Spermidine (R01920, EC 2.5.1.16). Catalysed by spermidine synthase: J172_04093.
* Cadaverine => Aminopropylcadaverine. S-Adenosylmethioninamine + Cadaverine <=> 5'-Methylthioadenosine + Aminopropylcadaverine (R08359, EC 2.5.1.16). Catalysed by spermidine synthase: J172_04093.

Compounds on the reference map, across all species:
NADPH; NADP+; Acetyl-CoA; L-Glutamate; Glycine; Glutathione; Ascorbate; L-Ornithine; L-Cysteine; Glutathione disulfide; Putrescine; L-Amino acid; Spermidine; gamma-L-Glutamyl-L-cysteine; Spermine; RX; Cys-Gly; Cadaverine; 5-Oxoproline; Trypanothione; R-S-Glutathione; Trypanothione disulfide; Bis-gamma-glutamylcystine; (5-L-Glutamyl)-L-amino acid; Dehydroascorbate; S-Substituted L-cysteine; S-Substituted N-acetyl-L-cysteine; R-S-Cysteinylglycine; Glutathionylspermidine; Glutathionylspermine; Bis(glutathionyl)spermine; Bis(glutathionyl)spermine disulfide; Aminopropylcadaverine; Glutathionylaminopropylcadaverine; Homotrypanothione; Homotrypanothione disulfide; Tryparedoxin; Tryparedoxin disulfide

This pathway is Glutathione metabolism - Xanthomonas citri pv. citri mf20.
KEGG pathway xcf00480
Class: Metabolism > Metabolism of other amino acids

Modules complete in this genome:
* Glutathione biosynthesis, glutamate => glutathione (M00118)

Related pathways:
* Arginine biosynthesis; Alanine, aspartate and glutamate metabolism; Cysteine and methionine metabolism; Taurine and hypotaurine metabolism; Cyanoamino acid metabolism
